Bacteroides_carvme_arul (Aruldoss-Immanuel/Community_model): Cysteine Metabolism
Organism: an organism or community that the file does not name
13 reactions and 27 genes.
The model file names no subsystems; reactions are grouped by the subsystem or pathway that their identifiers have in BiGG, VMH, KEGG or MetaCyc, so a group may be only a fragment of its pathway.

- 3-Sulfino-L-alanine + 2-Oxoglutarate + H+ <=> 3-Sulfinopyruvate + L-Glutamate in the cytosol. 3-sulfino-alanine transaminase (irreversible) (EC 2.6.1.1), no gene assigned. MetaNetX MNXR94980.
- Cys Gly + H2O => L-Cysteine + Glycine in the cytosol. Alanyl aminopeptidase (cys-gly) (EC 3.4.11.1, 3.4.11.2, 3.4.11.23, 3.4.13.-, 3.4.13.18), encoded by QMW86401_1 or QMW88587_1 or QMW88916_1 or (QMW85144_1 and QMW87680_1). Rhea 28783, 28784; KEGG R00899; MetaNetX MNXR95828.
- L-Cysteine + H2O => Hydrogen sulfide + Ammonium + Pyruvate in the cytosol. Cysteine Desulfhydrase (EC 4.4.1.1, 4.4.1.28, 4.4.1.8), encoded by QMW86489_1 or QMW88389_1. Rhea 24931, 24932; KEGG R00782; MetaNetX MNXR96994.
- O-Acetyl-L-serine + Hydrogen sulfide => Acetate + L-Cysteine + H+ in the cytosol. Cysteine synthase (EC 2.5.1.47, 2.5.1.65), encoded by QMW85503_1 or QMW88806_1. Rhea 14829, 14830; KEGG R00897; MetaNetX MNXR97007.
- 2-Oxoglutarate + L-Cysteine => L-Glutamate + Mercaptopyruvate in the cytosol. Cysteine transaminase (EC 2.6.1.1, 2.6.1.3), encoded by QMW84867_1 or QMW85766_1. Rhea 17441, 17442; KEGG R00895, R00896; MetaNetX MNXR96990.
- 3-Sulfino-L-alanine + 2-Oxoglutarate + H+ => 3-Sulfinopyruvate + L-Glutamate in the cytosol. ASPA2, encoded by QMW84867_1.
- ATP + GTP + H2O + Sulfate => Adenosine 5'-phosphosulfate + GDP + Phosphate + Diphosphate in the cytosol. Sulfate adenyltransferase (EC 2.7.7.4), encoded by QMW87465_1 or (QMW87465_1 and QMW87466_1). MetaNetX MNXR104241.
- Adenosine 5'-phosphosulfate + ATP => ADP + H+ + 3'-Phosphoadenylyl sulfate in the cytosol. Adenylyl-sulfate kinase (EC 2.7.1.25), encoded by QMW87464_1 or QMW87466_1 or (QMW87465_1 and QMW87466_1). Rhea 24152, 24153; KEGG R00509; MetaNetX MNXR95159.
- 3'-Phosphoadenylyl sulfate + Reduced thioredoxin => 2 H+ + Adenosine 3',5'-bisphosphate + Sulfite + Oxidized thioredoxin in the cytosol. Phosphoadenylyl-sulfate reductase (thioredoxin) (EC 1.8.4.8), encoded by QMW84687_1 or QMW84766_1 or QMW87279_1 or QMW87280_1 or QMW88286_1 or QMW88862_1 or QMW89361_1. KEGG R02021; MetaNetX MNXR102376.
- H2O + Adenosine 3',5'-bisphosphate => AMP + Phosphate in the cytosol. 3',5'-bisphosphate nucleotidase (EC 3.1.3.7, 3.1.3.97), encoded by QMW86359_1 or QMW89293_1. Rhea 10040, 10041; KEGG R00188; MetaNetX MNXR96321.
- 5 H+ + 3 NADPH + Sulfite => 3 H2O + Hydrogen sulfide + 3 NADP+ in the cytosol. Sulfite reductase (NADPH2) (EC 1.8.1.2), encoded by QMW89002_1. Rhea 13801, 13802; KEGG R00858; MetaNetX MNXR104650.
- Acetyl-CoA + L-Serine <=> O-Acetyl-L-serine + CoA in the cytosol. Serine O-acetyltransferase (EC 2.3.1.30), encoded by QMW85305_1 or QMW85658_1 or QMW87446_1. Rhea 24560, 24561; KEGG R00586; MetaNetX MNXR104275.
- O-Acetyl-L-serine + Reduced thioredoxin + Thiosulfate => Acetate + L-Cysteine + H+ + Sulfite + Oxidized thioredoxin in the cytosol. Cysteine synthase  Thiosulfate (EC 2.5.1.47, 2.5.1.49, 4.2.99.8), no gene assigned. KEGG R04859; MetaNetX MNXR95636.